One subsystem of Lactobacillus hamsteri DSM 5661 = JCM 6256 (Tjmoutinho/Lactobacillus), a genome-scale metabolic model of Lactobacillus hamsteri DSM 5661 = JCM 6256: 9 reactions and 8 genes.
The model file names no subsystems; reactions are grouped by the subsystem or pathway that their identifiers have in BiGG, VMH, KEGG or MetaCyc, so a group may be only a fragment of its pathway.

- ATP + Mevalonic acid <=> ADP + H+ + 5-phosphomevalonate in the cytosol. ATP:(R)-mevalonate 5-phosphotransferase (EC 2.7.1.36), encoded by 1423754_._3_._peg_._1499 or 1423754_._3_._peg_._619.
- ATP + H+ + 5-phosphomevalonate <=> ADP + 5-diphosphomevalonate in the cytosol. ATP:(R)-5-phosphomevalonate phosphotransferase (EC 2.7.4.2), encoded by 1423754_._3_._peg_._1497.
- ATP + 5-diphosphomevalonate => ADP + Phosphate + CO2 + Isopentenyldiphosphate in the cytosol. ATP:(R)-5-diphosphomevalonate carboxy-lyase (adding ATP; isopentenyl-diphosphate-forming) (EC 4.1.1.33), encoded by 1423754_._3_._peg_._1498.
- Isopentenyldiphosphate <=> DMAPP in the cytosol. Isopentenyl-diphosphate delta3-delta2-isomerase (EC 5.3.3.2), encoded by 1423754_._3_._peg_._1496.
- Isopentenyldiphosphate + DMAPP => PPi + H+ + Geranyldiphosphate in the cytosol. Dimethylallyl-diphosphate:isopentenyl-diphosphate (EC 2.5.1.1), encoded by 1423754_._3_._peg_._1118.
- Isopentenyldiphosphate + Geranyldiphosphate => PPi + H+ + Farnesyldiphosphate in the cytosol. Geranyl-diphosphate:isopentenyl-diphosphate geranyltrans-transferase (EC 2.5.1.10), encoded by 1423754_._3_._peg_._1118 or 1423754_._3_._peg_._1118.
- 8 Isopentenyldiphosphate + Farnesyldiphosphate <=> 8 PPi + 8 H+ + Bactoprenyl diphosphate in the cytosol. Undecaprenyl diphosphate synthase (EC 2.5.1.31), encoded by 1423754_._3_._peg_._530.
- 3 Isopentenyldiphosphate + Farnesyldiphosphate => 3 PPi + 3 H+ + all-trans-Hexaprenyl diphosphate in the cytosol. (2E,6E)-farnesyl-diphosphate:isopentenyl-diphosphate farnesyltranstransferase (adding 3 isopentenyl units) (EC 2.5.1.83), no gene assigned.
- 2 NAD + CoA + Mevalonic acid <=> 2 NADH + 2 H+ + HMG-CoA in the cytosol. (R)-Mevalonate:NAD+ oxidoreductase (CoA-acetylating) (EC 1.1.1.88), encoded by 1423754_._3_._peg_._201.

Genes: 1423754_._3_._peg_._1496, 1423754_._3_._peg_._1498, 1423754_._3_._peg_._1499, 1423754_._3_._peg_._619, 1423754_._3_._peg_._201, 1423754_._3_._peg_._1118, 1423754_._3_._peg_._1497, 1423754_._3_._peg_._530

Subsystem: Terpenoid backbone biosynthesis